halo_metacycmodel_50 (Halo-GEM): L-glutamate degradation IV
Organism: an organism that the file does not name
4 reactions and 5 genes.

1. glutamate decarboxylase B;glutamate decarboxylase A (GLUTDECARBOX-RXN), EC 4.1.1.15
   L-glutamate + H+ => 4-aminobutanoate + CO2  (system)
   Genes: g1819

2. 4-aminobutyrate transaminase;gamma-aminobutyrate transaminase;4-aminobutyrate aminotransferase (GABATRANSAM-RXN), EC 2.6.1.19
   2-oxoglutarate + 4-aminobutanoate <=> L-glutamate + succinate semialdehyde  (system)
   Genes: g1461 or g1605

3. gamma aminobutyrate transaminase;gamma-aminobutyrate transaminase (pyruvate dependent) (RXN-6902), EC 2.6.1.96
   4-aminobutanoate + pyruvate <=> L-alanine + succinate semialdehyde  (system)
   Genes: g2840
   Evidence: PMID 12859897, 19264755, 19470656

4. succinate semialdehyde dehydrogenase, NAD+-dependent;succinate-semialdehyde dehydrogenase (NAD+) (SUCCINATE-SEMIALDEHYDE-DEHYDROGENASE-RXN), EC 1.2.1.24
   NAD+ + succinate semialdehyde + H2O => NADH + 2 H+ + succinate  (system)
   Genes: g0887